A KEGG organism pathway
Organism: Mycobacterium tuberculosis EAI5 (Prokaryotes > Bacteria > Actinomycetota > Mycobacterium)
The steps and any description are KEGG's general ones. This genome's genes are matched to them by orthology.

Reactions:
  Dolichyl phosphate D-mannose + [Protein]-L-serine <=> Dolichyl phosphate + G13027 (R07620, EC 2.4.1.109). Catalysed by dolichyl-phosphate-mannose-protein mannosyltransferase: M943_05270.

This pathway is Other types of O-glycan biosynthesis - Mycobacterium tuberculosis EAI5.
KEGG pathway mtx00514
Class: Metabolism > Glycan biosynthesis and metabolism

O-linked glycosylation is the attachment of monosaccharides to the hydroxyl groups of amino acids, mostly serine and threonine, and is found in eukaryotes, archaea and bacteria. O-glycans exhibit diverse types of modifications where the innermost monosaccharide is N-acetylgalactosamine (map00512), mannose in mammals (map00515), and others (this map) including N-acetylglucosamine, fucose, glucose, galactose, mannose in yeast and arabinose in plants.
